bin44.fa_assembly.RAST.mdl (vicru93/Community-scale-metabolic-modelling-in-AD): Lysine biosynthesis
Organism: an organism or community that the file does not name
10 reactions and 10 genes.
The model file names no subsystems; reactions are grouped by the subsystem or pathway that their identifiers have in BiGG, VMH, KEGG or MetaCyc, so a group may be only a fragment of its pathway.

1. N-Succinyl-LL-2,6-diaminoheptanedioate amidohydrolase, EC 3.5.1.18
   H2O + N-Succinyl-L-2,6-diaminopimelate <=> Succinate + LL-2,6-Diaminopimelate  (cytosol)
   Genes: bin44.fa_assembly.RAST.CDS.2308_mRNA and bin44.fa_assembly.RAST.CDS.2308
   Rhea 22611; KEGG R02734; MetaNetX MNXR104300

2. LL-2,6-Diaminoheptanedioate 2-epimerase, EC 5.1.1.7
   LL-2,6-Diaminopimelate <=> meso-2,6-Diaminopimelate  (cytosol)
   Genes: bin44.fa_assembly.RAST.CDS.46_mRNA and bin44.fa_assembly.RAST.CDS.46 and bin44.fa_assembly.RAST.CDS.2070 and bin44.fa_assembly.RAST.CDS.2070_mRNA
   Rhea 15396; KEGG R02735; MetaNetX MNXR97143

3. UDP-N-acetylmuramoyl-L-alanyl-D-glutamate:(L)-meso-2,6-diaminoheptanedioate gamma-ligase (ADP-forming), EC 6.3.2.13
   ATP + meso-2,6-Diaminopimelate + UDP-N-acetylmuramoyl-L-alanyl-D-glutamate => ADP + Phosphate + H+ + UDP-N-acetylmuramoyl-L-alanyl-D-gamma-glutamyl-meso-2-6-diaminopimelate  (cytosol)
   Genes: bin44.fa_assembly.RAST.CDS.63_mRNA and bin44.fa_assembly.RAST.CDS.63
   Rhea 23677, 23679; KEGG R02788; MetaNetX MNXR138890, MNXR107722

4. UDP-N-acetylmuramoyl-L-alanyl-D-glutamyl-meso-2,6-diaminoheptanedioate:D-alanyl-D-alanine ligase(ADP-forming), EC 6.3.2.10, 6.3.2.15
   ATP + Ala-Ala + UDP-N-acetylmuramoyl-L-alanyl-D-gamma-glutamyl-meso-2-6-diaminopimelate => ADP + Phosphate + H+ + UDP-N-acetylmuramoyl-L-alanyl-D-glutamyl-6-carboxy-L-lysyl-D-alanyl- D-alanine  (cytosol)
   Genes: bin44.fa_assembly.RAST.CDS.1957 and bin44.fa_assembly.RAST.CDS.1957_mRNA
   Rhea 28375, 28377; KEGG R04617; MetaNetX MNXR139294

5. meso-2,6-diaminoheptanedioate carboxy-lyase (L-lysine-forming), EC 4.1.1.20
   H+ + meso-2,6-Diaminopimelate => CO2 + L-Lysine  (cytosol)
   Rhea 15102, 15104; KEGG R00451; MetaNetX MNXR97141

6. rxn03012, EC 3.5.99.-
   L-2-Amino-6-oxopimelate => H2O + H+ + tetrahydrodipicolinate  (cytosol)
   Rhea 24800, 24798; KEGG R04336; MetaNetX MNXR108820, MNXR139271

7. Acetyl-CoA:L-2,3,4,5-tetrahydrodipicolinate N2-acetyltransferase, EC 2.3.1.89
   H2O + Acetyl-CoA + tetrahydrodipicolinate => CoA + L-2-Acetamido-6-oxopimelate  (cytosol)
   Rhea 13088, 13086; KEGG R04364; MetaNetX MNXR95864, MNXR138054

8. Acetyl-L,L-diaminopimelate aminotransferase, EC 2.6.1.-
   L-2-Acetamido-6-oxopimelate + L-Glutamate => N-acetyl-LL-2,6-diaminopimelate + 2-Oxoglutarate  (cytosol)
   Rhea 25317, 25318; KEGG R04467; MetaNetX MNXR95434

9. N6-Acetyl-LL-2,6-diaminoheptanedioate amidohydrolase, EC 3.5.1.47
   H2O + N-acetyl-LL-2,6-diaminopimelate => Acetate + LL-2,6-Diaminopimelate  (cytosol)
   Rhea 20406, 20408; KEGG R02733; MetaNetX MNXR97140

10. 2,3,4,5-Tetrahydrodipicolinate:NADP+ oxidoreductase, EC 1.3.1.26
   NADPH + H+ + Dihydrodipicolinate => NADP + tetrahydrodipicolinate  (cytosol)
   Rhea 35334; KEGG R04199; MetaNetX MNXR139260, MNXR142020

Genes: bin44.fa_assembly.RAST.CDS.46_mRNA, bin44.fa_assembly.RAST.CDS.46, bin44.fa_assembly.RAST.CDS.2070, bin44.fa_assembly.RAST.CDS.2070_mRNA, bin44.fa_assembly.RAST.CDS.63_mRNA, bin44.fa_assembly.RAST.CDS.63, bin44.fa_assembly.RAST.CDS.1957, bin44.fa_assembly.RAST.CDS.1957_mRNA, bin44.fa_assembly.RAST.CDS.2308_mRNA, bin44.fa_assembly.RAST.CDS.2308